One subsystem of iJSPcarbinolicus (SophiaSantos/DesignOptimizationMicrobialCommunities), a genome-scale metabolic model of an organism or community that the file does not name: 3 reactions and 11 genes.
The model file names no subsystems; reactions are grouped by the subsystem or pathway that their identifiers have in BiGG, VMH, KEGG or MetaCyc, so a group may be only a fragment of its pathway.

1. Pyruvate synthase
   null + coa + Pyruvate ⇌ null + H+ + CO2 + Acetyl-CoA  (cytosol)
   Genes: Pcar_0377 or Pcar_1034 or (Pcar_1238 and Pcar_1239 and Pcar_1240) or (Pcar_1544 and Pcar_1545 and Pcar_1546 and Pcar_1547)

2. Mercury(II) reductase
   Mercury charged 2 + NADPH ⇌ NADP+ + H+ + Mercury (uncharged)  (cytosol)
   Genes: Pcar_2535

3. Pyruvate,phosphate dikinase., EC 2.7.9.1
   Pyruvate + ATP C10H12N5O13P3 + Phosphate → AMP C10H12N5O7P + Diphosphate + H+ + Phosphoenolpyruvate  (cytosol)
   Genes: Pcar_0600

Subsystem: Central Metabolism